One subsystem of Path2Models BMID000000140727, a genome-scale metabolic model of Aminobacterium colombiense (strain DSM 12261 / ALA-1): 4 reactions and 3 genes.
The model assigns no subsystems; reactions are grouped by the KEGG pathway of their KEGG reaction, so a group may be only a fragment of its pathway. Arrows are two-way because the pipeline did not curate directions.

1. 4-Nitrophenyl phosphate phosphohydrolase, EC 3.1.3.1, 3.1.3.2, 3.1.3.41
   H2O + 4-nitrophenyl phosphate ⇌ H(+) + 4-nitrophenolate + phosphate  (intracellular)
   Genes: AMICO_RS08650

2. Benzoyl phosphate phosphohydrolase, EC 3.6.1.7
   H2O + Benzoyl phosphate ⇌ 2 H(+) + benzoate + phosphate  (intracellular)
   Genes: AMICO_RS00885

3. 3-hydroxy-5-oxohexanoyl-CoA:acetate CoA-transferase, EC 2.8.3.-, 2.8.3.8
   acetate + 3-hydroxy-5- oxohexanoyl-CoA ⇌ acetyl-CoA(4-) + 3-hydroxy-5-oxohexanoate  (intracellular)
   Genes: AMICO_RS06170

4. (S)-3-Hydroxybutanoyl-CoA hydro-lyase, EC 4.2.1.-, 4.2.1.116, 4.2.1.17, 4.2.1.55
   H2O + crotonoyl-CoA(4-) ⇌ (S)-3-hydroxybutanoyl-CoA(4-)  (intracellular)

Subsystem: Aminobenzoate degradation